One subsystem of 273121.8 (emmamglass/PATHGENN), a genome-scale metabolic model of Wolinella succinogenes DSM 1740: 17 reactions and 18 genes.
The model file names no subsystems; reactions are grouped by the subsystem or pathway that their identifiers have in BiGG, VMH, KEGG or MetaCyc, so a group may be only a fragment of its pathway.
Identifiers like wsu:WS1220 are KEGG genes, often of other species, which seem to stand in for this genome's matching genes.

- S-Adenosyl-L-methionine + 2-Polyprenyl-6-methoxy-1,4-benzoquinone <-> 2-Polyprenyl-3-methyl-6-methoxy-1,4-benzoquinone + S-Adenosyl-homocysteine + H+ in the cytosol. R08774 (EC 2.1.1.201), encoded by wsu:WS1220 or rpm:RSPPHO_02786 or stha:NCTC11429_04993.
- 2dmmq7 + S-Adenosyl-L-methionine <-> mql7 + S-Adenosyl-homocysteine + H+ in the cytosol. S-Adenosyl-L-Methione:Demethylmenaquinone Methyltransferase (EC 2.1.1.163), encoded by wsu:WS1220 or rpm:RSPPHO_02786 or stha:NCTC11429_04993.
- Demethylmenaquinol + S-Adenosyl-L-methionine <-> Menaquinol + S-Adenosyl-homocysteine + H+ in the cytosol. S-adenosyl-L-methione:demethylmenaquinol methyltransferase (EC 2.1.1.163), encoded by wsu:WS1220 or rpm:RSPPHO_02786 or stha:NCTC11429_04993.
- 2-Octaprenyl-3-methyl-5-hydroxy-6-methoxy-1,4-benzoquinone + S-Adenosyl-L-methionine <-> Ubiquinone-8 + S-Adenosyl-homocysteine + 3 H+ in the cytosol. R05614 (EC 2.1.1.64), encoded by mthe:MSTHC_2540 or blau:DQQ01_10870 or cvo:CVOL_0041 or pseg:D3H65_30135 or dih:G7047_00325.
- 2-Octaprenyl-6-hydroxyphenol + S-Adenosyl-L-methionine <-> 2-Octaprenyl-6-methoxyphenol + S-Adenosyl-homocysteine + H+ in the cytosol. S-Adenosyl-L-Methionine:3-(All-Trans-Octaprenyl)Benzene-1,2-Diol 2-O-Methyltransferase (EC 2.1.1.222), encoded by mthe:MSTHC_2540 or blau:DQQ01_10870 or cvo:CVOL_0041 or pseg:D3H65_30135 or dih:G7047_00325.
- 3-Polyprenylcatechol + S-Adenosyl-L-methionine <-> 2-Polyprenyl-6-methoxyphenol + S-Adenosyl-homocysteine + H+ in the cytosol. S-Adenosyl-L-Methionine:3-Polyprenylcatechol 1-O-Methyltransferase; (EC 2.1.1.-, 2.1.1.222), encoded by mthe:MSTHC_2540 or blau:DQQ01_10870 or cvo:CVOL_0041 or pseg:D3H65_30135 or dih:G7047_00325.
- 2-Polyprenyl-3-methyl-5-hydroxy-6-methoxy-1,4-benzoquinone + S-Adenosyl-L-methionine <-> Q + S-Adenosyl-homocysteine in the cytosol. R08781 (EC 2.1.1.114, 2.1.1.64), encoded by mthe:MSTHC_2540 or blau:DQQ01_10870 or cvo:CVOL_0041 or pseg:D3H65_30135 or dih:G7047_00325.
- NADH + H+ + mql7 <-> NAD + Menaquinol in the cytosol. Nadh:Menaquinone Oxidoreductase (EC 1.6.5.2), encoded by bcz:BCE33L3128.
- NADPH + O2 + 2-Polyprenyl-3-methyl-6-methoxy-1,4-benzoquinone <-> 2-Polyprenyl-3-methyl-5-hydroxy-6-methoxy-1,4-benzoquinone + H2O + NADP in the cytosol. R08775 (EC 1.14.13.-), encoded by haxi:HAALTHF_26530n.
- 2-Octaprenyl-6-methoxy-1,4-benzoquinone + S-Adenosyl-L-methionine -> 2-Octaprenyl-3-methyl-6-methoxy-1,4-benzoquinone + S-Adenosyl-homocysteine + H+ in the cytosol. rxn03397_c (EC 2.1.1.201), encoded by wsu:WS1220 or rpm:RSPPHO_02786 or stha:NCTC11429_04993.
- Demethylphylloquinone + S-Adenosyl-L-methionine -> Vitamin K1 + S-Adenosyl-homocysteine + H+ in the cytosol. rxn04674 (EC 2.1.1.163), encoded by wsu:WS1220 or rpm:RSPPHO_02786 or stha:NCTC11429_04993.
- 2-Polyprenylphenol + CO2 <-> H+ + 4-Hydroxy-3-polyprenylbenzoate in the cytosol. 4-hydroxy-3-polyprenylbenzoate carboxy-lyase (EC 4.1.1.-), encoded by wsu:WS1540 or wsu:WS0611.
- Polyprenyl diphosphate + 4-Hydroxybenzoate <-> 4-Hydroxy-3-polyprenylbenzoate + PPi + H+ in the cytosol. Polyisopentenylpyrolinate:4-hydroxybenzoate nonaprenyltransferase (EC 2.5.1.-, 2.5.1.39), encoded by wsu:WS0357.
- L-Tyrosine + 2-Oxoglutarate <-> L-Glutamate + p-hydroxyphenylpyruvate in the cytosol. Tyrosine Transaminase (EC 2.6.1.1, 2.6.1.5, 2.6.1.57), encoded by wsu:WS2000 or wsu:WS0310.
- Dehypoxanthine futalosine -> Cyclic de-hypoxanthine futalosine + 2 H+ in the cytosol. R08588 (EC 1.21.-.-), encoded by wsu:WS0351 or tjr:TherJR_1770.
- 4-Hydroxybenzoyl-CoA + H2O -> CoA + H+ + 4-Hydroxybenzoate in the cytosol. 4-Hydroxybenzoyl-CoA hydrolase (EC 3.1.2.23), encoded by pbm:CL52_13830.
- 4-Hydroxybenzoate + Farnesylfarnesylgeraniol -> 3-Octaprenyl-4-hydroxybenzoate + PPi + H+ in the cytosol. All-Trans-Octaprenyl-Diphosphate:4-Hydroxybenzoate 3-Octaprenyltransferase (EC 2.5.1.-, 2.5.1.39), encoded by wsu:WS0357.

Subsystem: Ubiquinone and other terpenoid-quinone biosynthesis